Genome-scale model of Yarrowia lipolytica W29 (yhong075-sketch/iyali26_gem): Alkane metabolism
Organism: Yarrowia lipolytica
12 reactions and 17 genes.

reaction | equation | compartment | EC | gene rule | PMID
alkane oxidase (C10) | H+_p+1 + NADPH + oxygen + decane ⇌ H2O + NADP(+)_C21H28N7O17P3 + decanol | cytoplasm | - | COBRAProtein940 or YALI1_B18311g | -
long-chain alcohol dehydrogenase (C10) | H2O + 2 NAD + decanol ⇌ 2 H+_p+1 + 2 NADH + decanal | cytoplasm | 1.1.1.92, 1.1.1.1, 1.1.1.284 | YALI1_F13170g or YALI1_D33961g or COBRAProtein942 or YALI1_A16292g or YALI1_E19014g or YALI1_D02444g or COBRAProtein119 or COBRAProtein122 | -
alkane oxidase (C12) | H+_p+1 + NADPH + oxygen + dodecane ⇌ H2O + NADP(+)_C21H28N7O17P3 + dodecanol | cytoplasm | - | YALI1_B02833g or YALI1_B18311g | -
long-chain alcohol dehydrogenase (C12) | H2O + 2 NAD + dodecanol ⇌ 2 H+_p+1 + 2 NADH + dodecanal | cytoplasm | 1.1.1.92, 1.1.1.1, 1.1.1.284 | YALI1_F13170g or YALI1_D33961g or COBRAProtein942 or YALI1_A16292g or YALI1_E19014g or YALI1_D02444g or COBRAProtein119 or COBRAProtein122 | -
alkane oxidase (C16) | H+_p+1 + NADPH + oxygen + hexadecane ⇌ H2O + NADP(+)_C21H28N7O17P3 + hexadecanol | cytoplasm | - | YALI1_B02833g or YALI1_B18311g or YALI1_F02132g | -
long-chain alcohol dehydrogenase (C16) | NAD + hexadecanol ⇌ H+_p+1 + NADH + hexadecanal | cytoplasm | 1.1.1.92, 1.1.1.1, 1.1.1.284 | YALI1_F13170g or YALI1_D33961g or COBRAProtein942 or YALI1_A16292g or YALI1_E19014g or YALI1_D02444g or COBRAProtein119 or COBRAProtein122 | -
long-chain aldehyde dehydrogenase (C16) | H2O + NADP(+)_C21H28N7O17P3 + hexadecanal → H+_p+1 + NADPH + palmitate | cytoplasm | 1.2.1.48, 1.1.1.1, 1.1.1.284 | (YALI1_B02194g and YALI1_E18480g and COBRAProtein947 and YALI1_F31215g) or YALI1_F13170g or YALI1_D33961g or COBRAProtein942 or YALI1_A16292g or YALI1_E19014g or YALI1_D02444g or COBRAProtein119 or COBRAProtein122 | -
long-chain alcohol oxidase (C16) | oxygen + hexadecanol → hydrogen peroxide + hexadecanal | cytoplasm | 1.1.3.20, 1.1.3.13 | YALI1_B18572g | -
long-chain aldehyde dehydrogenase (C12) | H2O + NAD + dodecanal → NADH + laurate | cytoplasm | 1.2.1.48, 1.1.1.1, 1.1.1.284 | (YALI1_B02194g and YALI1_E18480g and COBRAProtein947 and YALI1_F31215g) or YALI1_F13170g or YALI1_D33961g or COBRAProtein942 or YALI1_A16292g or YALI1_E19014g or YALI1_D02444g or COBRAProtein119 or COBRAProtein122 | -
long-chain alcohol oxidase (C12) | oxygen + dodecanol → hydrogen peroxide + dodecanal | cytoplasm | 1.1.3.20, 1.1.3.13 | YALI1_B18572g | -
long-chain aldehyde dehydrogenase (C10) | H2O + NAD + decanal → NADH + decanoate | cytoplasm | 1.2.1.48, 1.1.1.1, 1.1.1.284 | (YALI1_B02194g and YALI1_E18480g and COBRAProtein947 and YALI1_F31215g) or YALI1_F13170g or YALI1_D33961g or COBRAProtein942 or YALI1_A16292g or YALI1_E19014g or YALI1_D02444g or COBRAProtein119 or COBRAProtein122 | -
long-chain alcohol oxidase (C10) | oxygen + decanol → hydrogen peroxide + decanal | cytoplasm | 1.1.3.20, 1.1.3.13 | YALI1_B18572g | -

Genes: COBRAProtein940, YALI1_B18311g, YALI1_F13170g, YALI1_D33961g, COBRAProtein942, YALI1_A16292g, YALI1_E19014g, YALI1_D02444g, COBRAProtein119, COBRAProtein122, YALI1_B02833g, YALI1_F02132g, YALI1_B18572g, YALI1_B02194g, YALI1_E18480g, COBRAProtein947, YALI1_F31215g